Pyruvate metabolism in Clostridium perfringens (strain SM101 / Type A)
Subsystem of Path2Models BMID000000141369, a genome-scale metabolic model of Clostridium perfringens (strain SM101 / Type A). It holds 31 reactions and 39 genes.
The model assigns no subsystems; reactions are grouped by the KEGG pathway of their KEGG reaction, so a group may be only a fragment of its pathway. Arrows are two-way because the pipeline did not curate directions.

1. Acetyl-CoA:acetyl-CoA C-acetyltransferase (MNXR341_i), EC 2.3.1.16, 2.3.1.9
   CoA + acetoacetyl-CoA(4-) ⇌ 2 acetyl-CoA(4-)  (intracellular)
   Genes: CPR_2170

2. acetaldehyde:NAD+ oxidoreductase (CoA-acetylating) (MNXR353_i), EC 1.2.1.10
   H(+) + NADH(2-) + acetyl-CoA(4-) ⇌ CoA + acetaldehyde + NAD(+)  (intracellular)
   Genes: CPR_2540 or MetaCyc_GI76_2557_MONOMER

3. Acetaldehyde:NAD+ oxidoreductase (MNXR657_i), EC 1.17.1.4, 1.2.1.18, 1.2.1.19, 1.2.1.21, 1.2.1.22, 1.2.1.24, 1.2.1.28, 1.2.1.3, 1.2.1.31, 1.2.1.32, 1.2.1.36, 1.2.1.39, 1.2.1.41, 1.2.1.46, 1.2.1.47, 1.2.1.48, 1.2.1.5, 1.2.1.69, 1.2.1.8, 1.5.1.12
   H2O + acetaldehyde + NAD(+) ⇌ 2 H(+) + NADH(2-) + acetate  (intracellular)
   Genes: CPR_2296

4. ATP:acetate phosphotransferase (MNXR390_i), EC 2.7.2.1, 2.7.2.15
   acetyl phosphate(2-) + ADP ⇌ acetate + ATP  (intracellular)
   Genes: CPR_0206 or CPR_1695 or MetaCyc_GI76_224_MONOMER or MetaCyc_GI76_1706_MONOMER

5. Acetaldehyde:NADP+ oxidoreductase (MNXR658_i), EC 1.2.1.3, 1.2.1.4, 1.2.1.5
   H2O + NADP(+) + acetaldehyde ⇌ 2 H(+) + acetate + NADPH  (intracellular)
   Genes: CPR_2296

6. Acetyl phosphate phosphohydrolase (MNXR461_i), EC 3.6.1.7
   H2O + acetyl phosphate(2-) ⇌ H(+) + acetate + phosphate  (intracellular)
   Genes: CPR_1940

7. diphosphate:acetate phosphotransferase (MNXR8294_i), EC 2.7.2.12
   acetyl phosphate(2-) + phosphate ⇌ diphosphate(3-) + acetate  (intracellular)
   Genes: CPR_0206 or CPR_1695

8. ATP:pyruvate,phosphate phosphotransferase (MNXR4389_i), EC 2.7.9.1
   pyruvate + ATP + phosphate ⇌ H(+) + diphosphate(3-) + AMP + phosphoenolpyruvate  (intracellular)
   Genes: CPR_1983 or MetaCyc_GI76_1994_MONOMER

9. ATP:pyruvate 2-O-phosphotransferase (MNXR4545_i), EC 2.7.1.40
   pyruvate + ATP ⇌ H(+) + ADP + phosphoenolpyruvate  (intracellular)
   Genes: CPR_0342 or CPR_1103 or CPR_2116 or CPR_1939 or MetaCyc_GI76_361_MONOMER or MetaCyc_GI76_1118_MONOMER or MetaCyc_GI76_2127_MONOMER

10. phosphate:oxaloacetate carboxy-lyase (adding phosphate;phosphoenolpyruvate-forming) (MNXR4381_i), EC 4.1.1.31
   H(+) + oxaloacetate + phosphate ⇌ CO(2) + H2O + phosphoenolpyruvate  (intracellular)
   Genes: CPR_1157

11. (S)-malate:NAD+ oxidoreductase (decarboxylating) (MNXR3470_i), EC 1.1.1.38, 1.1.1.39, 1.1.1.40, 4.1.1.3
   NAD(+) + (S)-malate ⇌ NADH(2-) + CO(2) + pyruvate  (intracellular)
   Genes: CPR_0140 or MetaCyc_GI76_1183_MONOMER

12. pyruvate:ferredoxin 2-oxidoreductase (CoA-acetylating) (MNXR56605_i), EC 1.2.7.-, 1.2.7.1
   H(+) + CO(2) + reduced ferredoxin + acetyl-CoA(4-) ⇌ CoA + oxidized ferredoxin + pyruvate  (intracellular)
   Genes: CPR_2032 or CPR_1169

13. (S)-Lactate:NAD+ oxidoreductase (MNXR3215_i), EC 1.1.1.27
   H(+) + NADH(2-) + pyruvate ⇌ (S)-lactate + NAD(+)  (intracellular)
   Genes: CPR_0102 or MetaCyc_GI76_117_MONOMER

14. (S)-Lactate:ferricytochrome-c 2-oxidoreductase (MNXR3190_i), EC 1.1.2.3
   2 H(+) + pyruvate + 2 ferrocytochrome c ⇌ (S)-lactate + 2 ferricytochrome c  (intracellular)
   Genes: CPR_0102

15. (S)-Lactate:oxaloacetate oxidoreductase (MNXR6946_i), EC 1.1.99.7
   pyruvate + (S)-malate ⇌ (S)-lactate + oxaloacetate  (intracellular)
   Genes: CPR_0102

16. ATP:oxaloacetate carboxy-lyase (transphosphorylating;phosphoenolpyruvate-forming) (MNXR4383_i), EC 4.1.1.49
   CO(2) + ADP + phosphoenolpyruvate ⇌ ATP + oxaloacetate  (intracellular)
   Genes: CPR_1157 or MetaCyc_GI76_1173_MONOMER

17. GTP:oxaloacetate carboxy-lyase (adding GTP;phosphoenolpyruvate-forming) (MNXR55831_i), EC 4.1.1.32
   H(+) + oxaloacetate + GTP ⇌ CO(2) + GDP(2-) + phosphoenolpyruvate  (intracellular)
   Genes: CPR_1157 or MetaCyc_GI76_1173_MONOMER

18. ITP:oxaloacetate carboxy-lyase (adding ITP; phosphoenolpyruvate-forming) (MNXR57656_i), EC 4.1.1.32, 4.1.1.49
   H(+) + CO(2) + phosphoenolpyruvate + IDP ⇌ ITP(3-) + oxaloacetate  (intracellular)
   Genes: CPR_1157

19. (S)-malate:NAD+ oxidoreductase (MNXR3464_i), EC 1.1.1.299, 1.1.1.37, 1.1.1.38
   H(+) + NADH(2-) + oxaloacetate ⇌ NAD(+) + (S)-malate  (intracellular)
   Genes: MetaCyc_GI76_117_MONOMER

20. (S)-malate hydro-lyase (fumarate-forming) (MNXR2338_i), EC 4.2.1.2
   H2O + fumarate(2-) ⇌ (S)-malate  (intracellular)

21. (S)-Malate:NADP+ oxidoreductase(oxaloacetate-decarboxylating) (MNXR3471_i), EC 1.1.1.38, 1.1.1.39, 1.1.1.40, 4.1.1.3
   CO(2) + pyruvate + NADPH ⇌ NADP(+) + (S)-malate  (intracellular)
   Genes: MetaCyc_GI76_1183_MONOMER

22. (R)-Lactate:NAD+ oxidoreductase (MNXR3212_i), EC 1.1.1.28
   H(+) + NADH(2-) + pyruvate ⇌ (R)-lactate + NAD(+)  (intracellular)
   Genes: CPR_0499 or MetaCyc_GI76_516_MONOMER

23. (R)-S-Lactoylglutathione hydrolase (MNXR2772_i), EC 3.1.2.6
   H(+) + (R)-lactate + glutathione ⇌ (R)-S-lactoylglutathionate(1-) + H2O  (intracellular)
   Genes: MetaCyc_GI76_1913_MONOMER

24. (R)-S-Lactoylglutathione methylglyoxal-lyase (isomerizing) (MNXR3231_i), EC 4.4.1.5
   methylglyoxal + glutathione ⇌ (R)-S-lactoylglutathionate(1-)  (intracellular)
   Genes: CPR_0440 or MetaCyc_GI76_461_MONOMER or MetaCyc_GI76_457_MONOMER

25. diphosphate:oxaloacetate carboxy-lyase (transphosphorylating;phosphoenolpyruvate-forming) (MNXR6073_i), EC 4.1.1.38
   CO(2) + phosphoenolpyruvate + phosphate ⇌ diphosphate(3-) + oxaloacetate  (intracellular)
   Genes: MetaCyc_GI76_1173_MONOMER

26. pyruvate:thiamin diphosphate acetaldehydetransferase (decarboxylating) (MNXR59103_i), EC 1.2.4.1, 2.2.1.6, 4.1.1.1
   H(+) + H(+) + pyruvate + Thiamine diphosphate ⇌ CO(2) + 2-Hydroxyethyl-ThPP  (intracellular)

27. NTP:pyruvate O2-phosphotransferase (MNXR15015_i), EC 2.7.1.40
   pyruvate + ribonucleoside triphosphate ⇌ ribonucleoside diphosphate + phosphoenolpyruvate  (intracellular)
   Genes: CPR_0342 or CPR_1103 or CPR_2116

28. ATP:pyruvate,water phosphotransferase (MNXR4414_i), EC 2.7.9.2
   H2O + pyruvate + ATP ⇌ 2 H(+) + AMP + phosphoenolpyruvate + phosphate  (intracellular)
   Genes: CPR_0342 or CPR_1103 or CPR_2116

29. Acetyl-CoA:formate C-acetyltransferase (MNXR4175_i), EC 1.97.1.4, 2.3.1.54
   CoA + pyruvate ⇌ acetyl-CoA(4-) + formate  (intracellular)
   Genes: CPR_1169 or MetaCyc_GI76_1185_MONOMER

30. acetyl-CoA:phosphate acetyltransferase (MNXR4502_i), EC 2.3.1.8
   CoA + acetyl phosphate(2-) ⇌ acetyl-CoA(4-) + phosphate  (intracellular)
   Genes: CPR_1696 or MetaCyc_GI76_1707_MONOMER

31. Acetyl-CoA:carbon-dioxide ligase (ADP-forming) (MNXR358_i), EC 6.4.1.2
   H(+) + malonyl-CoA(5-) + ADP + phosphate ⇌ acetyl-CoA(4-) + ATP + bicarbonate  (intracellular)
   Genes: CPR_1140 or CPR_1142 or CPR_1143 or CPR_1144